One subsystem of 45979.5 (emmamglass/ProbioticsAndWomensHealth), a genome-scale metabolic model of Nocardia pseudobrasiliensis: 3 reactions and 16 genes.
The model file names no subsystems; reactions are grouped by the subsystem or pathway that their identifiers have in BiGG, VMH, KEGG or MetaCyc, so a group may be only a fragment of its pathway.
Identifiers like nno:NONO_c14340 are KEGG genes, often of other species, which seem to stand in for this genome's matching genes.

1. Retinol Dehydrogenase, EC 1.1.1.1, 1.1.1.105
   Retinol + NAD ⇌ Retinal + NADH + H+  (cytosol)
   Genes: nno:NONO_c14340 or bts:Btus_1061 or sma:SAVERM_7169 or ntp:CRH09_16885 or bts:Btus_1549 or dalk:DSCA_16220 or bxe:Bxe_C1266 or ntp:CRH09_16320 or bxe:Bxe_B1066 or nfa:NFA_38820 or hya:HY04AAS1_1631 or lbj:LBJ_2359 or bpe:BP0777

2. Retinol: Nadp+ Oxidoreductase, EC 1.1.1.-, 1.1.1.300
   NADP + Retinol ⇌ NADPH + H+ + Retinal  (cytosol)
   Genes: mbs:MRBBS_3184 or hsw:Hsw_2466 or msd:MYSTI_00873

3. rxn11894, EC 1.1.1.-
   9-cis-Retinol + NADP ⇌ 9-cis-Retinal + NADPH + H+  (cytosol)
   Genes: mbs:MRBBS_3184 or hsw:Hsw_2466 or msd:MYSTI_00873

Subsystem: Retinol metabolism